iJL208 with inactive CHTNDAe (jclachance/iJL208): Oxydoreduction balance
Organism: an organism or community that the file does not name
3 reactions and 2 genes.

1. L methionine S oxide reductase trdrd
   L Methionine S oxide + Reduced thioredoxin -> H2O + L-Methionine + Oxidized thioredoxin  (cytosol)
   Genes: Mfl050

2. L methionine S oxide reductase H2O2
   Hydrogen peroxide + L-Methionine -> H2O + L Methionine S oxide  (cytosol)
   Genes: Mfl050

3. thioredoxin reductase (NADPH), EC 1.6.4.5, 1.8.1.9
   H+ + NADPH + Oxidized thioredoxin -> NADP+ + Reduced thioredoxin  (cytosol)
   Genes: Mfl064